One subsystem of Path2Models BMID000000140912, a genome-scale metabolic model of Dictyoglomus thermophilum (strain ATCC 35947 / DSM 3960 / H-6-12): 16 reactions and 22 genes.
The model assigns no subsystems; reactions are grouped by the KEGG pathway of their KEGG reaction, so a group may be only a fragment of its pathway. Arrows are two-way because the pipeline did not curate directions.

1. ATP:L-aspartate 4-phosphotransferase, EC 2.7.2.4
   ATP + L-aspartate(1-) <=> 4-phosphonato-L-aspartic acid(2-) + ADP  (intracellular)
   Genes: DICTH_1256 or MetaCyc_GHF9_1244_MONOMER

2. L-Aspartate-4-semialdehyde:NADP+ oxidoreductase (phosphorylating), EC 1.2.1.11
   H(+) + 4-phosphonato-L-aspartic acid(2-) + NADPH <=> L-aspartate 4-semialdehyde + NADP(+) + phosphate  (intracellular)
   Genes: DICTH_1255 or MetaCyc_GHF9_1243_MONOMER

3. L-Homoserine:NAD+ oxidoreductase, EC 1.1.1.3
   H(+) + NADH(2-) + L-aspartate 4-semialdehyde <=> L-homoserine zwitterion + NAD(+)  (intracellular)
   Genes: DICTH_1252

4. L-homoserine:NADP+ oxidoreductase, EC 1.1.1.3
   H(+) + L-aspartate 4-semialdehyde + NADPH <=> L-homoserine zwitterion + NADP(+)  (intracellular)
   Genes: DICTH_1252 or MetaCyc_GHF9_1240_MONOMER

5. 2,3,4,5-Tetrahydrodipicolinate:NADP+ oxidoreductase, EC 1.3.1.26
   H(+) + NADPH + (S)-2,3-dihydrodipicolinate <=> (S)-2,3,4,5-tetrahydrodipicolinate(2-) + NADP(+)  (intracellular)
   Genes: DICTH_1020

6. LL-2,6-diaminoheptanedioate:2-oxoglutarate aminotransferase, EC 2.6.1.83
   H(+) + H2O + (S)-2,3,4,5-tetrahydrodipicolinate(2-) + L-glutamate <=> 2-oxoglutarate + (2S,6S)-2,6-diaminopimelic acid dizwitterion  (intracellular)
   Genes: DICTH_0944

7. LL-2,6-Diaminoheptanedioate 2-epimerase, EC 5.1.1.7
   (2S,6S)-2,6-diaminopimelic acid dizwitterion <=> meso-2,6-diaminopimelic acid dizwitterion  (intracellular)
   Genes: DICTH_0614 or MetaCyc_GHF9_612_MONOMER

8. meso-2,6-diaminoheptanedioate carboxy-lyase (L-lysine-forming), EC 4.1.1.20
   H(+) + meso-2,6-diaminopimelic acid dizwitterion <=> CO(2) + L-lysinium(1+)  (intracellular)
   Genes: DICTH_1251 or MetaCyc_GHF9_1239_MONOMER

9. UDP-N-acetylmuramoyl-L-alanyl-D-glutamate:(L)-meso-2,6-diaminoheptanedioate gamma-ligase (ADP-forming), EC 6.3.2.13
   H(+) + UDP-N-acetylmuramoyl-L-alanyl-D-gamma-glutamyl-meso-2,6-diaminoheptanedioate(4-) + ADP + phosphate <=> ATP + meso-2,6-diaminopimelic acid dizwitterion + UDP-N-acetylmuramoyl-L-alanyl-D-glutamate(4-)  (intracellular)
   Genes: DICTH_1137 or MetaCyc_GHF9_1127_MONOMER

10. acetyl-CoA:2-oxoglutarate C-acetyltransferase (thioester-hydrolysing, carboxymethyl forming), EC 2.3.3.14, 4.1.3.21
   H2O + 2-oxoglutarate + acetyl-CoA(4-) <=> H(+) + (2R)-homocitrate + CoA  (intracellular)
   Genes: DICTH_1519 or MetaCyc_GHF9_1505_MONOMER

11. 2-Hydroxybutane-1,2,4-tricarboxylate hydro-lyase, EC 4.2.1.114, 4.2.1.36, 4.2.1.79
   H2O + but-1-ene-1,2,4-tricarboxylate <=> (2R)-homocitrate  (intracellular)
   Genes: DICTH_1520 or DICTH_1521

12. 2,3,4,5-Tetrahydrodipicolinate:NAD+ oxidoreductase, EC 1.3.1.26
   H(+) + NADH(2-) + (S)-2,3-dihydrodipicolinate <=> (S)-2,3,4,5-tetrahydrodipicolinate(2-) + NAD(+)  (intracellular)
   Genes: DICTH_1020

13. R04336, EC 3.5.99.-
   H(+) + H2O + (S)-2,3,4,5-tetrahydrodipicolinate(2-) <=> (S)-2-amino-6-oxopimelate  (intracellular)

14. L-aspartate-4-semialdehyde hydro-lyase [adding pyruvate and cyclizing; (2S,4S)-4-hydroxy-2,3,4,5-tetrahydrodipicolinate-forming], EC 4.3.3.-, 4.3.3.7
   pyruvate + L-aspartate 4-semialdehyde <=> H(+) + H2O + (4S)-4-hydroxy-2,3,4,5-tetrahydro-(2S)-dipicolinate  (intracellular)
   Genes: DICTH_1021 or MetaCyc_GHF9_1014_MONOMER

15. UDP-N-acetylmuramoyl-L-alanyl-D-glutamyl-meso-2,6-diaminoheptanedioate:D-alanyl-D-alanine ligase(ADP-forming), EC 6.3.2.10, 6.3.2.15
   H(+) + UDP-N-acetylmuramoyl-L-alanyl-D-glutamyl-6-carboxy-L-lysyl-D-alanyl-D-alanine + ADP + phosphate <=> UDP-N-acetylmuramoyl-L-alanyl-D-gamma-glutamyl-meso-2,6-diaminoheptanedioate(4-) + ATP + D-alanyl-D-alanine  (intracellular)
   Genes: DICTH_1136 or MetaCyc_GHF9_1126_MONOMER

16. Homoisocitrate hydro-lyase, EC 4.2.1.114, 4.2.1.36
   H2O + but-1-ene-1,2,4-tricarboxylate <=> (1R,2S)-homoisocitrate  (intracellular)
   Genes: DICTH_1520 or DICTH_1521

Genes: DICTH_1256, MetaCyc_GHF9_1244_MONOMER, DICTH_1255, MetaCyc_GHF9_1243_MONOMER, DICTH_1252, MetaCyc_GHF9_1240_MONOMER, DICTH_0944, DICTH_1136, MetaCyc_GHF9_1126_MONOMER, DICTH_1021, MetaCyc_GHF9_1014_MONOMER, DICTH_1020, DICTH_0614, MetaCyc_GHF9_612_MONOMER, DICTH_1251, MetaCyc_GHF9_1239_MONOMER, DICTH_1520, DICTH_1521, DICTH_1519, MetaCyc_GHF9_1505_MONOMER, DICTH_1137, MetaCyc_GHF9_1127_MONOMER

Subsystem: Lysine biosynthesis